Fructose and mannose metabolism in Enterobacter cloacae subsp. cloacae ENHKU01
Subsystem of Path2Models BMID000000142798, a genome-scale metabolic model of Enterobacter cloacae subsp. cloacae ENHKU01. It holds 25 reactions and 30 genes.
The model assigns no subsystems; reactions are grouped by the KEGG pathway of their KEGG reaction, so a group may be only a fragment of its pathway. Arrows are two-way because the pipeline did not curate directions.

1. D-fructose-1,6-bisphosphate D-glyceraldehyde-3-phosphate-lyase (glycerone-phosphate-forming) (MNXR2184_i), EC 4.1.2.13
   D-fructofuranose 1,6-bisphosphate(4-) <-> D-glyceraldehyde 3-phosphate + glycerone phosphate  (intracellular)
   Genes: ECENHK_14810 or ECENHK_18385

2. D-glyceraldehyde-3-phosphate aldose-ketose-isomerase (MNXR5115_i), EC 5.3.1.1
   glycerone phosphate <-> D-glyceraldehyde 3-phosphate  (intracellular)
   Genes: ECENHK_21700

3. D-Fructose 1-phosphate D-glyceraldehyde-3-phosphate-lyase (MNXR2185_i), EC 4.1.2.13
   D-glyceraldehyde + glycerone phosphate <-> D-fructofuranose 1-phosphate(2-)  (intracellular)
   Genes: ECENHK_14810 or ECENHK_18385

4. Protein-N(pai)-phosphohistidine:sugar N(pai)-phosphotransferase (MNXR59461_i), EC 2.7.1.69
   2 H(+) + Protein histidine + D-fructofuranose 1-phosphate(2-) <-> beta-D-fructofuranose + Protein N(pi)-phospho-L-histidine  (intracellular)
   Genes: ECENHK_02485 or ECENHK_15095 or ECENHK_15105

5. Protein-N(pai)-phosphohistidine:sugar N(pai)-phosphotransferase (MNXR35750_i), EC 2.7.1.69
   2 H(+) + Protein histidine + D-sorbitol-6-phosphate <-> D-mannitol + Protein N(pi)-phospho-L-histidine  (intracellular)
   Genes: ECENHK_00880

6. Protein-N(pai)-phosphohistidine:sugar N(pai)-phosphotransferase (MNXR15097_i), EC 2.7.1.69
   2 H(+) + D-mannopyranose 6-phosphate(2-) + Protein histidine <-> D-mannopyranose + Protein N(pi)-phospho-L-histidine  (intracellular)
   Genes: ECENHK_13460 or ECENHK_13465 or ECENHK_13470

7. Protein-N(pai)-phosphohistidine:sugar N(pai)-phosphotransferase (MNXR16296_i), EC 2.7.1.69
   2 H(+) + D-glucitol 6-phosphate + Protein histidine <-> D-glucitol + Protein N(pi)-phospho-L-histidine  (intracellular)
   Genes: ECENHK_17450 or ECENHK_17455 or ECENHK_17460

8. ATP:D-mannose 6-phosphotransferase (MNXR2949_i), EC 2.7.1.1, 2.7.1.7
   H(+) + D-mannopyranose 6-phosphate(2-) + ADP <-> D-mannopyranose + ATP  (intracellular)
   Genes: ECENHK_13460 or ECENHK_13465 or ECENHK_13470

9. ATP:D-fructose 6-phosphotransferase (MNXR35952_i), EC 2.7.1.1, 2.7.1.4
   H(+) + ADP + beta-D-fructofuranose 6-phosphate(2-) <-> beta-D-fructofuranose + ATP  (intracellular)
   Genes: ECENHK_04920 or ECENHK_11310

10. ATP:D-fructose 1-phosphotransferase (MNXR20480_i), EC 2.7.1.3
   H(+) + ADP + D-fructofuranose 1-phosphate(2-) <-> beta-D-fructofuranose + ATP  (intracellular)
   Genes: ECENHK_02485 or ECENHK_15095 or ECENHK_15105

11. ATP:D-fructose-1-phosphate 6-phosphotransferase (MNXR2301_i), EC 2.7.1.56
   H(+) + D-fructofuranose 1,6-bisphosphate(4-) + ADP <-> ATP + D-fructofuranose 1-phosphate(2-)  (intracellular)
   Genes: ECENHK_15100

12. L-Rhamnulose-1-phosphate lactaldehyde-lyase (MNXR4634_i), EC 4.1.2.19
   (S)-lactaldehyde + glycerone phosphate <-> L-rhamnulose 1-phosphate(2-)  (intracellular)
   Genes: ECENHK_21785

13. ATP:L-rhamnulose 1-phosphotransferase (MNXR4631_i), EC 2.7.1.5
   H(+) + L-rhamnulose 1-phosphate(2-) + ADP <-> L-rhamnulose + ATP  (intracellular)
   Genes: ECENHK_21775

14. L-Rhamnose ketol-isomerase (MNXR4630_i), EC 5.3.1.14
   L-rhamnulose <-> L-rhamnopyranose  (intracellular)
   Genes: ECENHK_21780

15. ATP:D-fructose-6-phosphate 1-phosphotransferase (MNXR39694_i), EC 2.7.1.11
   H(+) + D-fructofuranose 1,6-bisphosphate(4-) + ADP <-> ATP + beta-D-fructofuranose 6-phosphate(2-)  (intracellular)
   Genes: ECENHK_09130 or ECENHK_21720 or ECENHK_02380 or ECENHK_21680

16. D-Fructose-1,6-bisphosphate 1-phosphohydrolase (MNXR39683_i), EC 3.1.3.11
   H2O + D-fructofuranose 1,6-bisphosphate(4-) <-> beta-D-fructofuranose 6-phosphate(2-) + phosphate  (intracellular)
   Genes: ECENHK_02380 or ECENHK_21680 or ECENHK_09130 or ECENHK_21720

17. D-Mannitol-1-phosphate:NAD+ 5-oxidoreductase (MNXR35749_i), EC 1.1.1.140, 1.1.1.17
   H(+) + NADH(2-) + beta-D-fructofuranose 6-phosphate(2-) <-> NAD(+) + D-sorbitol-6-phosphate  (intracellular)
   Genes: ECENHK_00875

18. D-sorbitol-6-phosphate:NAD 2-oxidoreductase (MNXR36195_i), EC 1.1.1.140
   H(+) + NADH(2-) + beta-D-fructofuranose 6-phosphate(2-) <-> D-glucitol 6-phosphate + NAD(+)  (intracellular)
   Genes: ECENHK_17465

19. D-mannose-6-phosphate aldose-ketose-isomerase (MNXR35641_i), EC 5.3.1.8
   beta-D-fructofuranose 6-phosphate(2-) <-> D-mannopyranose 6-phosphate(2-)  (intracellular)
   Genes: ECENHK_09725

20. diphosphate:D-fructose-6-phosphate 1-phosphotransferase (MNXR39690_i), EC 2.7.1.90
   H(+) + D-fructofuranose 1,6-bisphosphate(4-) + phosphate <-> diphosphate(3-) + beta-D-fructofuranose 6-phosphate(2-)  (intracellular)
   Genes: ECENHK_02380 or ECENHK_09130 or ECENHK_21680 or ECENHK_21720

21. GTP:alpha-D-mannose-1-phosphate guanylyltransferase (MNXR3412_i), EC 2.7.7.13
   H(+) + GTP + alpha-D-mannose 1-phosphate(2-) <-> diphosphate(3-) + GDP-alpha-D-mannose  (intracellular)
   Genes: ECENHK_14665

22. GDP-mannose 4,6-hydro-lyase (GDP-4-dehydro-6-deoxy-D-mannose-forming) (MNXR2783_i), EC 4.2.1.47
   H2O + GDP-4-dehydro-6-deoxy-alpha-D-mannose(2-) <-> GDP-alpha-D-mannose  (intracellular)
   Genes: ECENHK_14685

23. GDP:D-mannose-1-phosphate guanylyltransferase (MNXR55693_i), EC 2.7.7.22
   H(+) + GDP-alpha-D-mannose + phosphate <-> H(+) + GDP(2-) + alpha-D-mannose 1-phosphate(2-)  (intracellular)
   Genes: ECENHK_14665

24. GDP-L-fucose:NADP+ 4-oxidoreductase (3,5-epimerizing) (MNXR2597_i), EC 1.1.1.271
   H(+) + GDP-4-dehydro-6-deoxy-alpha-D-mannose(2-) + NADPH <-> GDP-beta-L-fucose(2-) + NADP(+)  (intracellular)
   Genes: ECENHK_14680

25. alpha-D-mannosyl-3-phosphoglycerate phosphohydrolase (MNXR7333_i), EC 3.1.3.70
   2-(alpha-D-mannosyl)-D-glycerate + phosphate <-> 2-(alpha-D-mannosyl)-3-phosphonatoglycerate(3-) + H2O  (intracellular)
   Genes: ECENHK_14165

Genes: ECENHK_14810, ECENHK_18385, ECENHK_21700, ECENHK_09130, ECENHK_21720, ECENHK_02380, ECENHK_21680, ECENHK_02485, ECENHK_15095, ECENHK_15105, ECENHK_00880, ECENHK_13460, ECENHK_13465, ECENHK_13470, ECENHK_04920, ECENHK_11310, ECENHK_00875, ECENHK_09725, ECENHK_14680, ECENHK_14685, ECENHK_14665, ECENHK_17465, ECENHK_17450, ECENHK_17455, ECENHK_17460, ECENHK_15100, ECENHK_21780, ECENHK_21775, ECENHK_21785, ECENHK_14165